Pathway: Metabolic pathways - Burkholderia pseudomallei HBPUB10134a (part 9 of 10)
KEGG pathway bpsh01100
Organism: Burkholderia pseudomallei HBPUB10134a (Prokaryotes > Bacteria > Betaproteobacteria > Burkholderia)
Derived from the reference map by orthology, which does not show that the pathway is active here.

[Further reactions]
  D-Glucono-1,5-lactone <=> D-Glucose. D-Glucose + Quinone <=> D-Glucono-1,5-lactone + Hydroquinone (R00305, EC 1.1.5.9). Catalysed by glucose dehydrogenase: DR55_4356.
  D-Gluconic acid <=> 6-Phospho-D-gluconate. ATP + D-Gluconic acid <=> ADP + 6-Phospho-D-gluconate (R01737, EC 2.7.1.12). Catalysed by gluconokinase: DR55_1587.
  Thiamine <=> 5-(2-Hydroxyethyl)-4-methylthiazole. Thiamine + Pyridine <=> Heteropyrithiamine + 5-(2-Hydroxyethyl)-4-methylthiazole (R02863, EC 2.5.1.2). Catalysed by thiamine pyridinylase: DR55_4224.
  Androsta-1,4-diene-3,17-dione <=> 9alpha-Hydroxyandrosta-1,4-diene-3,17-dione. Androsta-1,4-diene-3,17-dione + 2 Reduced ferredoxin + 2 H+ + Oxygen <=> 9alpha-Hydroxyandrosta-1,4-diene-3,17-dione + 2 Oxidized ferredoxin + H2O (R09860, EC 1.14.15.30). Catalysed by 3-ketosteroid 9alpha-monooxygenase subunit A: DR55_4337.
  Thymine <=> Thymidine. Thymidine + Orthophosphate <=> Thymine + 2-Deoxy-D-ribose 1-phosphate (R01570, EC 2.4.2.4). Catalysed by thymidine phosphorylase: deoA (DR55_5772).
  dTTP <=> dTMP. dTTP + H2O <=> dTMP + Diphosphate (R11323, EC 3.6.1.-). Catalysed by nucleoside triphosphate pyrophosphatase: maf.
  Thymidine <=> dTMP. dTMP + H2O <=> Thymidine + Orthophosphate (R01569, EC 3.1.3.5). Catalysed by 5'/3'-nucleotidase: surE.
  7,8-Diaminononanoate <=> 8-Amino-7-(carboxyamino)nonanoate. 7,8-Diaminononanoate + CO2 <=> 8-Amino-7-(carboxyamino)nonanoate (R12933, EC 6.3.3.3). Catalysed by dethiobiotin synthetase: bioD.
  Pimeloyl-CoA <=> 6-Carboxyhex-2-enoyl-CoA. Pimeloyl-CoA + NAD+ <=> 6-Carboxyhex-2-enoyl-CoA + NADH + H+ (R05311, EC 1.3.1.62). Catalysed by pimeloyl-CoA dehydrogenase large subunit: DR55_3380; pimeloyl-CoA dehydrogenase small subunit: DR55_3379, DR55_661.
  3-Hydroxypimeloyl-CoA <=> 3-Oxopimeloyl-CoA. 3-Hydroxypimeloyl-CoA + NAD+ <=> 3-Oxopimeloyl-CoA + NADH + H+ (R05305, EC 1.1.1.35). Catalysed by 3-hydroxyacyl-CoA dehydrogenase / enoyl-CoA hydratase / 3-hydroxybutyryl-CoA epimerase: DR55_1009; 3-hydroxyacyl-CoA dehydrogenase: DR55_2539, DR55_444, DR55_663.
  3-Oxopimeloyl-CoA <=> Glutaryl-CoA. 3-Oxopimeloyl-CoA + CoA <=> Glutaryl-CoA + Acetyl-CoA (R05586, EC 2.3.1.16). Catalysed by acetyl-CoA acyltransferase: DR55_2541, DR55_443.
  Biotin <=> Biotinyl-5'-AMP. ATP + Biotin <=> Diphosphate + Biotinyl-5'-AMP (R01074, EC 6.3.4.15). Catalysed by BirA family transcriptional regulator, biotin operon repressor / biotin---[acetyl-CoA-carboxylase] ligase: DR55_686.
  Biotinyl-5'-AMP <=> Holo-[carboxylase]. Biotinyl-5'-AMP + Apo-[carboxylase] <=> AMP + Holo-[carboxylase] (R05145, EC 6.3.4.15). Catalysed by BirA family transcriptional regulator, biotin operon repressor / biotin---[acetyl-CoA-carboxylase] ligase: DR55_686.
  (S)-Allantoin <=> (R)(-)-Allantoin (R03925, EC 5.1.99.3). Catalysed by allantoin racemase: DR55_2466.
  (S)-Ureidoglycolate <=> Urea. (S)-Ureidoglycolate <=> Glyoxylate + Urea (R00776, EC 4.3.2.3). Catalysed by ureidoglycolate lyase: DR55_1572, DR55_2471; ureidoglycolate lyase: DR55_5603.
  Urea <=> Urea-1-carboxylate. ATP + Urea + HCO3- <=> ADP + Orthophosphate + Urea-1-carboxylate (R00774, EC 6.3.4.6). Catalysed by urea/guanidine carboxylase: DR55_5166.
  Urea <=> HCO3-. Urea + 2 H2O <=> HCO3- + 2 Ammonia (R13420, EC 3.5.1.5). Catalysed by urease subunit alpha: ureC (DR55_1860); urease subunit beta: ureB (DR55_1861); urease subunit gamma: ureA (DR55_1862).
  HCO3- <=> CO2. HCO3- + H+ <=> CO2 + H2O (R10092, EC 4.2.1.1). Catalysed by carbonic anhydrase: cynT (DR55_1567), DR55_3406, DR55_713; carbonic anhydrase: DR55_2255.
  alpha-Maltose 1-phosphate <=> Amylose. alpha-Maltose 1-phosphate + Amylose(n) <=> Orthophosphate + Amylose(n+2) (R09994, EC 2.4.99.16). Catalysed by starch synthase (maltosyl-transferring): DR55_3194.
  Starch <=> alpha-D-Glucose. Starch + H2O <=> D-Glucose + Starch (R01790, EC 3.2.1.3). Catalysed by glucoamylase: cga.
  Starch <=> Dextrin. Starch <=> Dextrin + Maltose (R02112, EC 3.2.1.1). Catalysed by maltose alpha-D-glucosyltransferase / alpha-amylase: treS (DR55_3195).
  Maltodextrin <=> Maltose. Maltodextrin + H2O <=> Maltose (R11262, EC 3.2.1.1). Catalysed by maltose alpha-D-glucosyltransferase / alpha-amylase: treS.
  Maltose <=> alpha,alpha-Trehalose (R01557, EC 5.4.99.16). Catalysed by maltose alpha-D-glucosyltransferase / alpha-amylase: treS.
  Maltose <=> D-Glucose. Amylose + n D-Glucose <=> n Maltose (R05196, EC 2.4.1.25). Catalysed by 4-alpha-glucanotransferase: malQ.
  7,8-Dihydrobiopterin <=> Biopterin. 7,8-Dihydrobiopterin + NADP+ <=> Biopterin + NADPH + H+ (R12644, EC 1.5.1.33). Catalysed by pteridine reductase: DR55_5332.
  Tetrahydrobiopterin <=> Biopterin. Tetrahydrobiopterin + 2 NADP+ <=> Biopterin + 2 NADPH + 2 H+ (R01812, EC 1.5.1.33). Catalysed by pteridine reductase: DR55_5332.
  Tetrahydrobiopterin <=> 4a-Hydroxytetrahydrobiopterin. L-Phenylalanine + Tetrahydrobiopterin + Oxygen <=> L-Tyrosine + 4a-Hydroxytetrahydrobiopterin (R07211, EC 1.14.16.1). Catalysed by phenylalanine-4-hydroxylase: phhA.
  4a-Hydroxytetrahydrobiopterin <=> Dihydrobiopterin. 4a-Hydroxytetrahydrobiopterin <=> Dihydrobiopterin + H2O (R04734, EC 4.2.1.96). Catalysed by 4a-hydroxytetrahydrobiopterin dehydratase: pcbd1 (DR55_1080).
  Tetrahydrobiopterin <=> 7,8-Dihydrobiopterin. Tetrahydrobiopterin + NADP+ <=> 7,8-Dihydrobiopterin + NADPH + H+ (R11765, EC 1.5.1.3, 1.5.1.33). Catalysed by dihydrofolate reductase: DR55_2034; pteridine reductase: DR55_5332.
  O-Acetyl-L-serine <=> S-Sulfo-L-cysteine. O-Acetyl-L-serine + Thiosulfate <=> S-Sulfo-L-cysteine + Acetate (R03132, EC 2.5.1.144). Catalysed by S-sulfo-L-cysteine synthase (O-acetyl-L-serine-dependent): cysM (DR55_2003).
  Naringenin <=> Naringenin 7-O-beta-D-glucoside. Naringenin 7-O-beta-D-glucoside + H2O <=> Naringenin + beta-D-Glucose (R13081, EC 3.2.1.21). Catalysed by beta-glucosidase: DR55_3614.
  (S)-4-Hydroxymandelonitrile <=> Dhurrin. Dhurrin + H2O <=> (S)-4-Hydroxymandelonitrile + beta-D-Glucose (R10035, EC 3.2.1.21). Catalysed by beta-glucosidase: DR55_3614.
  Sphinganine 1-phosphate <=> Ethanolamine phosphate. Sphinganine 1-phosphate <=> Ethanolamine phosphate + Hexadecanal (R02464, EC 4.1.2.27). Catalysed by sphinganine-1-phosphate aldolase: DR55_5696, DR55_5700.
  Reduced FMN <=> FMN. Reduced FMN + NADP+ <=> FMN + NADPH + H+ (R05706, EC 1.5.1.38). Catalysed by FMN reductase: DR55_3848.
  Reduced FMN <=> Dimethylbenzimidazole. Reduced FMN + Oxygen <=> Dimethylbenzimidazole + D-Erythrose 4-phosphate + H2O (R09083, EC 1.13.11.79). Catalysed by 5,6-dimethylbenzimidazole synthase: bluB (DR55_1783).
  Reduced FMN <=> Prenylated FMNH2. Dimethylallyl phosphate + Reduced FMN <=> Prenylated FMNH2 + Orthophosphate (R11225, EC 2.5.1.129). Catalysed by flavin prenyltransferase: DR55_1427.
  2-Hydroxyhepta-2,4-dienedioate <=> 2,4-Dihydroxyhept-2-enedioate. 2-Hydroxyhepta-2,4-dienedioate + H2O <=> 2,4-Dihydroxyhept-2-enedioate (R06897, EC 4.2.1.-). Catalysed by 2-oxo-hept-3-ene-1,7-dioate hydratase: hpaH (DR55_4653).
  2-Oxohept-3-enedioate <=> 2,4-Dihydroxyhept-2-enedioate. 2-Oxohept-3-enedioate + H2O <=> 2,4-Dihydroxyhept-2-enedioate (R04132, EC 4.2.1.-). Catalysed by 2-oxo-hept-3-ene-1,7-dioate hydratase: hpaH.
  L-Ribulose 5-phosphate <=> L-Ribulose. ATP + L-Ribulose <=> ADP + L-Ribulose 5-phosphate (R02439, EC 2.7.1.16). Catalysed by ribulokinase: DR55_2888.
  Formaldehyde <=> Formate. Formaldehyde + NAD+ + H2O <=> Formate + NADH + H+ (R00604, EC 1.2.1.46). Catalysed by glutathione-independent formaldehyde dehydrogenase: fdhA (DR55_4806).
  S-(Hydroxymethyl)glutathione <=> S-Formylglutathione. S-(Hydroxymethyl)glutathione + NAD+ <=> S-Formylglutathione + NADH + H+ (R06983, EC 1.1.1.284). Catalysed by S-(hydroxymethyl)glutathione dehydrogenase / alcohol dehydrogenase: DR55_300.
  S-Formylglutathione <=> Formate. S-Formylglutathione + H2O <=> Formate + Glutathione (R00527, EC 3.1.2.12). Catalysed by S-formylglutathione hydrolase: fghA (DR55_299).
  Molybdoenzyme molybdenum cofactor <=> Guanylyl molybdenum cofactor. Molybdoenzyme molybdenum cofactor + GTP <=> Guanylyl molybdenum cofactor + Diphosphate (R11581, EC 2.7.7.77). Catalysed by molybdenum cofactor guanylyltransferase: mobA (DR55_2062).
  Molybdoenzyme molybdenum cofactor <=> Cytidylyl molybdenum cofactor. Molybdoenzyme molybdenum cofactor + CTP <=> Cytidylyl molybdenum cofactor + Diphosphate (R11582, EC 2.7.7.76). Catalysed by molybdenum cofactor cytidylyltransferase: DR55_4076.
  5-Oxoproline <=> L-Glutamate. ATP + 5-Oxoproline + 2 H2O <=> ADP + Orthophosphate + L-Glutamate (R00251, EC 3.5.2.9). Catalysed by 5-oxoprolinase (ATP-hydrolysing) subunit A: DR55_5163, DR55_832; 5-oxoprolinase (ATP-hydrolysing) subunit B: DR55_830; 5-oxoprolinase (ATP-hydrolysing) subunit C: DR55_831.
  Propanoate <=> Propanoyl-CoA. ATP + Propanoate + CoA <=> AMP + Diphosphate + Propanoyl-CoA (R00925, EC 6.2.1.1). Catalysed by acetyl-CoA synthetase: DR55_3216, DR55_4734, acs.
  Propanoate <=> Propanoyl phosphate. ATP + Propanoate <=> ADP + Propanoyl phosphate (R01353, EC 2.7.2.1). Catalysed by acetate kinase: ackA.
  D-Tagatose 6-phosphate <=> D-Tagatose 1,6-bisphosphate. D-Tagatose 6-phosphate + ATP <=> D-Tagatose 1,6-bisphosphate + ADP (R03236, EC 2.7.1.11). Catalysed by 6-phosphofructokinase 2: DR55_5776.
  D-Tagatose 1,6-bisphosphate <=> D-Glyceraldehyde 3-phosphate. D-Tagatose 1,6-bisphosphate <=> Glycerone phosphate + D-Glyceraldehyde 3-phosphate (R01069, EC 4.1.2.40). Catalysed by D-tagatose-1,6-bisphosphate aldolase subunit GatZ/KbaZ: DR55_292.
  D-Tagatose 6-phosphate <=> D-Tagatose 1,6-bisphosphate. CTP + D-Tagatose 6-phosphate <=> CDP + D-Tagatose 1,6-bisphosphate (R03237, EC 2.7.1.11). Catalysed by 6-phosphofructokinase 2: DR55_5776.
  D-Tagatose 6-phosphate <=> D-Tagatose 1,6-bisphosphate. UTP + D-Tagatose 6-phosphate <=> UDP + D-Tagatose 1,6-bisphosphate (R03238, EC 2.7.1.11). Catalysed by 6-phosphofructokinase 2: DR55_5776.
  D-Tagatose 6-phosphate <=> D-Tagatose 1,6-bisphosphate. ITP + D-Tagatose 6-phosphate <=> IDP + D-Tagatose 1,6-bisphosphate (R03239, EC 2.7.1.11). Catalysed by 6-phosphofructokinase 2: DR55_5776.
  myo-Inositol 4-phosphate <=> myo-Inositol. myo-Inositol 4-phosphate + H2O <=> myo-Inositol + Orthophosphate (R01186, EC 3.1.3.25). Catalysed by myo-inositol-1(or 4)-monophosphatase: DR55_2329.
  Glycerone <=> Glycerone phosphate. Phosphoenolpyruvate + Glycerone <=> Pyruvate + Glycerone phosphate (R01012, EC 2.7.1.121). Catalysed by phosphoenolpyruvate---glycerone phosphotransferase subunit DhaK: DR55_5097; phosphoenolpyruvate---glycerone phosphotransferase subunit DhaL: dhaL (DR55_5096).
  N-Carbamoylputrescine <=> Putrescine. N-Carbamoylputrescine + H2O <=> Putrescine + CO2 + Ammonia (R01152, EC 3.5.1.53). Catalysed by N-carbamoylputrescine amidase: aguB (DR55_948).
  4-Aminobutyraldehyde <=> 4-Aminobutanoate. 4-Aminobutyraldehyde + NADP+ + H2O <=> 4-Aminobutanoate + NADPH + H+ (R01986, EC 1.2.1.3). Catalysed by aldehyde dehydrogenase (NAD+): DR55_112, DR55_2665.
  4-Aminobutyraldehyde <=> 4-Aminobutanoate. 4-Aminobutyraldehyde + NAD+ + H2O <=> 4-Aminobutanoate + NADH + H+ (R02549, EC 1.2.1.19, 1.2.1.3). Catalysed by aldehyde dehydrogenase (NAD+): DR55_112, DR55_2665; aminobutyraldehyde dehydrogenase: prr.
  Putrescine <=> N-Acetylputrescine. Acetyl-CoA + Putrescine <=> CoA + N-Acetylputrescine (R01154, EC 2.3.1.57). Catalysed by diamine N-acetyltransferase: speG (DR55_962).
  Putrescine <=> 4-Aminobutyraldehyde. Putrescine + Pyruvate <=> 4-Aminobutyraldehyde + L-Alanine (R08714, EC 2.6.1.113). Catalysed by putrescine---pyruvate transaminase: DR55_2185, DR55_4467, DR55_4882.
  Carboxyspermidine <=> Spermidine. Carboxyspermidine <=> Spermidine + CO2 (R09081, EC 4.1.1.96). Catalysed by carboxynorspermidine decarboxylase: DR55_3822.
  5-Hydroxy-N-formylkynurenine <=> 5-Hydroxykynurenine. 5-Hydroxy-N-formylkynurenine + H2O <=> 5-Hydroxykynurenine + Formate (R04911, EC 3.5.1.9). Catalysed by arylformamidase: kynB.
  3,4-Dihydroxymandelaldehyde <=> 3,4-Dihydroxyphenylethyleneglycol. 3,4-Dihydroxyphenylethyleneglycol + NAD+ <=> 3,4-Dihydroxymandelaldehyde + NADH + H+ (R04880, EC 1.1.1.1). Catalysed by S-(hydroxymethyl)glutathione dehydrogenase / alcohol dehydrogenase: DR55_300; alcohol dehydrogenase, propanol-preferring: DR55_5789, DR55_5817; alcohol dehydrogenase: DR55_2734.
  Creatinine <=> N-Methylhydantoin. Creatinine + H2O <=> N-Methylhydantoin + Ammonia (R02922, EC 3.5.4.21). Catalysed by cytosine/creatinine deaminase: DR55_4584.
  L-Glutamate 5-semialdehyde <=> L-Glutamate. L-Glutamate 5-semialdehyde + NAD+ + H2O <=> L-Glutamate + NADH + H+ (R00245, EC 1.2.1.88). Catalysed by RHH-type transcriptional regulator, proline utilization regulon repressor / proline dehydrogenase / delta 1-pyrroline-5-carboxylate dehydrogenase: DR55_1117.
  Galactitol <=> D-Tagatose. Galactitol + NAD+ <=> D-Tagatose + NADH + H+ (R02928, EC 1.1.1.16). Catalysed by galactitol 2-dehydrogenase / sorbitol dehydrogenase: polS (DR55_294).
  D-Galactose <=> D-Galactonate. D-Galactose + Oxygen + H2O <=> D-Galactonate + Hydrogen peroxide (R01098, EC 1.1.3.9). Catalysed by galactose oxidase: DR55_3177.
  Raffinose <=> Sucrose. Raffinose + H2O <=> D-Galactose + Sucrose (R01103, EC 3.2.1.22). Catalysed by alpha-galactosidase: DR55_5652.
  Melibiose <=> D-Glucose. Melibiose + H2O <=> D-Galactose + D-Glucose (R01101, EC 3.2.1.22). Catalysed by alpha-galactosidase: DR55_5652.
  D-Gal alpha 1->6D-Gal alpha 1->6D-Glucose <=> D-Galactose. D-Gal alpha 1->6D-Gal alpha 1->6D-Glucose + H2O <=> D-Galactose + Melibiose (R05549, EC 3.2.1.22). Catalysed by alpha-galactosidase: DR55_5652.
  Raffinose <=> Stachyose. Stachyose + H2O <=> Raffinose + D-Galactose (R03634, EC 3.2.1.22). Catalysed by alpha-galactosidase: DR55_5652.
  sn-Glycerol 3-phosphate <=> Glycerone phosphate. sn-Glycerol 3-phosphate + NAD+ <=> Glycerone phosphate + NADH + H+ (R00842, EC 1.1.1.94). Catalysed by glycerol-3-phosphate dehydrogenase (NAD(P)+): DR55_634.
  sn-Glycerol 3-phosphate <=> Glycerone phosphate. sn-Glycerol 3-phosphate + NADP+ <=> Glycerone phosphate + NADPH + H+ (R00844, EC 1.1.1.94). Catalysed by glycerol-3-phosphate dehydrogenase (NAD(P)+): DR55_634.
  sn-Glycerol 3-phosphate <=> Glycerol. ATP + Glycerol <=> ADP + sn-Glycerol 3-phosphate (R00847, EC 2.7.1.30). Catalysed by glycerol kinase: glpK (DR55_406).
  sn-Glycerol 3-phosphate <=> Glycerone phosphate. sn-Glycerol 3-phosphate + FAD <=> Glycerone phosphate + FADH2 (R00848, EC 1.1.5.3). Catalysed by glycerol-3-phosphate dehydrogenase: DR55_405.
  sn-Glycerol 3-phosphate <=> 1-Acyl-sn-glycerol 3-phosphate. Acyl phosphate + sn-Glycerol 3-phosphate <=> 1-Acyl-sn-glycerol 3-phosphate + Orthophosphate (R12241, EC 2.3.1.275). Catalysed by acyl phosphate:glycerol-3-phosphate acyltransferase: plsY (DR55_254).
  1,2-Diacyl-sn-glycerol <=> Phosphatidate. ATP + 1,2-Diacyl-sn-glycerol <=> ADP + Phosphatidate (R02240, EC 2.7.1.107). Catalysed by diacylglycerol kinase (ATP): DR55_3420.
  N-Acetyl-D-glucosamine 6-phosphate <=> D-Glucosamine 6-phosphate. N-Acetyl-D-glucosamine 6-phosphate + H2O <=> D-Glucosamine 6-phosphate + Acetate (R02059, EC 3.5.1.25). Catalysed by N-acetylglucosamine-6-phosphate deacetylase: nagA (DR55_584).
  1-Aminocyclopropane-1-carboxylate <=> 2-Oxobutanoate. 1-Aminocyclopropane-1-carboxylate + H2O <=> 2-Oxobutanoate + Ammonia (R00997, EC 3.5.99.7). Catalysed by 1-aminocyclopropane-1-carboxylate deaminase: DR55_3956.
  Lactosylceramide <=> Globotriaosylceramide. H2O + Globotriaosylceramide <=> D-Galactose + Lactosylceramide (R05961, EC 3.2.1.22). Catalysed by alpha-galactosidase: DR55_5652.
  Globotriaosylceramide <=> Globoside. H2O + Globoside <=> N-Acetyl-D-galactosamine + Globotriaosylceramide (R05963, EC 3.2.1.52). Catalysed by hexosaminidase: chb.
  GM3 <=> GM2. GM2 + H2O <=> GM3 + N-Acetyl-D-galactosamine (R06004, EC 3.2.1.52). Catalysed by hexosaminidase: chb.
  4-Deoxy-L-threo-hex-4-enopyranuronate <=> 5-Dehydro-4-deoxy-D-glucuronate (R13196, EC 4.2.99.25). Catalysed by unsaturated pyranuronate lyase: DR55_5933.
  Ethanolamine <=> Acetaldehyde. Ethanolamine <=> Acetaldehyde + Ammonia (R00749, EC 4.3.1.7). Catalysed by ethanolamine ammonia-lyase large subunit: DR55_1133; ethanolamine ammonia-lyase small subunit: DR55_1134.
  CDP-diacylglycerol <=> Phosphatidylglycerophosphate. CDP-diacylglycerol + sn-Glycerol 3-phosphate <=> CMP + Phosphatidylglycerophosphate (R01801, EC 2.7.8.5). Catalysed by CDP-diacylglycerol---glycerol-3-phosphate 3-phosphatidyltransferase: pgsA (DR55_2097).
  Phosphatidylglycerophosphate <=> Phosphatidylglycerol. Phosphatidylglycerophosphate + H2O <=> Phosphatidylglycerol + Orthophosphate (R02029, EC 3.1.3.27). Catalysed by phosphatidylglycerophosphatase A: DR55_1555.
  Cardiolipin <=> Phosphatidylglycerol. 2 Phosphatidylglycerol <=> Cardiolipin + Glycerol (R07390, EC 2.7.8.-). Catalysed by cardiolipin synthase A/B: cls (DR55_2410), DR55_447.
  Cardiolipin <=> Phosphatidylglycerol. Phosphatidylglycerol + Phosphatidylethanolamine <=> Cardiolipin + Ethanolamine (R11062, EC 2.7.8.-). Catalysed by cardiolipin synthase C: DR55_5852.
  D-Glucose 6-phosphate <=> D-Glucose. ATP + D-Glucose <=> ADP + D-Glucose 6-phosphate (R00299, EC 2.7.1.2). Catalysed by glucokinase: glk.
  D-Glucose 6-phosphate <=> D-Fructose 6-phosphate (R00771, EC 5.3.1.9). Catalysed by glucose-6-phosphate isomerase: DR55_2528.
  D-Ornithine <=> 5-Amino-2-oxopentanoic acid. D-Ornithine + 2-Oxo acid <=> 5-Amino-2-oxopentanoic acid + D-Amino acid (R02459, EC 2.6.1.21). Catalysed by D-alanine transaminase: DR55_675.
  Lactosylceramide sulfate <=> Gangliotriaosylceramide-II3 sulfate. Gangliotriaosylceramide-II3 sulfate + H2O <=> Lactosylceramide sulfate + N-Acetyl-D-galactosamine (R12963, EC 3.2.1.52). Catalysed by hexosaminidase: chb.
  Glutathione <=> Cys-Gly. Glutathione + H2O <=> Cys-Gly + L-Glutamate (R00494, EC 3.4.19.13). Catalysed by gamma-glutamyltranspeptidase / glutathione hydrolase: ggt (DR55_3995), DR55_401, ggt (DR55_668).
  Cys-Gly <=> Glycine + L-Cysteine. Cys-Gly + H2O <=> L-Cysteine + Glycine (R00899, EC 3.4.11.1, 3.4.11.2). Catalysed by leucyl aminopeptidase: DR55_166; aminopeptidase N: DR55_1414, pepN (DR55_1965).
  Glutathione <=> (5-L-Glutamyl)-L-amino acid. Glutathione + L-Amino acid <=> Cys-Gly + (5-L-Glutamyl)-L-amino acid (R01262, EC 2.3.2.2). Catalysed by gamma-glutamyltranspeptidase / glutathione hydrolase: ggt, DR55_401.
  Glutathione <=> R-S-Glutathione. RX + Glutathione <=> Halide + R-S-Glutathione (R03522, EC 2.5.1.18). Catalysed by glutathione S-transferase: DR55_1626, DR55_2137, DR55_3371, DR55_3902, DR55_4711, DR55_5357, DR55_5765, DR55_825.
  R-S-Glutathione <=> R-S-Cysteinylglycine. R-S-Glutathione + H2O <=> R-S-Cysteinylglycine + L-Glutamate (R03916, EC 2.3.2.2). Catalysed by gamma-glutamyltranspeptidase / glutathione hydrolase: ggt, DR55_401.
  R-S-Cysteinylglycine <=> S-Substituted L-cysteine. R-S-Cysteinylglycine + H2O <=> S-Substituted L-cysteine + Glycine (R04951, EC 3.4.11.1, 3.4.11.2). Catalysed by leucyl aminopeptidase: DR55_166; aminopeptidase N: DR55_1414, pepN.
  Glutathione disulfide <=> Glutathione. 2 Glutathione + NADP+ <=> Glutathione disulfide + NADPH + H+ (R00115, EC 1.8.1.7). Catalysed by glutathione reductase (NADPH): gor (DR55_789).
  Glutathione <=> 5-Oxoproline + Cys-Gly. Glutathione <=> Cys-Gly + 5-Oxoproline (R11861, EC 4.3.2.7). Catalysed by glutathione-specific gamma-glutamylcyclotransferase: DR55_422.
  Glutathione disulfide <=> Glutathione. Hydrogen peroxide + 2 Glutathione <=> Glutathione disulfide + 2 H2O (R00274, EC 1.11.1.9). Catalysed by glutathione peroxidase: DR55_2409.
  Glutathione disulfide <=> Glutathione. 2 Glutathione + ROOH <=> Glutathione disulfide + H2O + ROH (R12578, EC 1.11.1.27). Catalysed by glutaredoxin/glutathione-dependent peroxiredoxin: DR55_1494.
  L-Fuculose 1-phosphate <=> Glycerone phosphate. L-Fuculose 1-phosphate <=> Glycerone phosphate + (S)-Lactaldehyde (R02262, EC 4.1.2.17). Catalysed by L-fuculose-phosphate aldolase: DR55_179.
  L-Fucono-1,5-lactone <=> L-Fuconate. L-Fucono-1,5-lactone + H2O <=> L-Fuconate (R10689, EC 3.1.1.120). Catalysed by L-fucono-1,5-lactonase: DR55_4550.
  Nitroalkane <=> Nitrite. Ethylnitronate + Oxygen + Reduced FMN <=> Acetaldehyde + Nitrite + FMN + H2O (R00025, EC 1.13.12.16). Catalysed by nitronate monooxygenase: DR55_1216, DR55_2158, DR55_2666, DR55_758.
  Peptide <=> L-Proline. Peptide + H2O <=> L-Proline + Peptide (R00135, EC 3.4.11.5). Catalysed by proline iminopeptidase: pip (DR55_5160).
  Pyridoxal <=> Pyridoxal phosphate. Pyridoxal phosphate + H2O <=> Pyridoxal + Orthophosphate (R00173, EC 3.1.3.74). Catalysed by sugar-phosphatase / pyridoxal phosphatase: yigL.
  (R)-Malate <=> Pyruvate. (R)-Malate + NAD+ <=> Pyruvate + CO2 + NADH + H+ (R00215, EC 1.1.1.83). Catalysed by tartrate dehydrogenase/decarboxylase / D-malate dehydrogenase: DR55_5360.
  4-Hydroxy-2-oxoglutarate <=> Glyoxylate. 4-Hydroxy-2-oxoglutarate <=> Pyruvate + Glyoxylate (R00470, EC 4.1.3.42). Catalysed by 2-dehydro-3-deoxyphosphogluconate aldolase / (4S)-4-hydroxy-2-oxoglutarate aldolase: eda.
  L-Asparagine <=> L-Aspartate. L-Asparagine + H2O <=> L-Aspartate + Ammonia (R00485, EC 3.5.1.1). Catalysed by L-asparaginase: ansA (DR55_2563); L-asparaginase / beta-aspartyl-peptidase: iaaA (DR55_3973).
  L-Asparagine <=> L-Aspartate. ATP + L-Aspartate + L-Glutamine + H2O <=> AMP + Diphosphate + L-Asparagine + L-Glutamate (R00578, EC 6.3.5.4). Catalysed by asparagine synthase (glutamine-hydrolysing): asnB (DR55_411), asnB (DR55_4673), asnB (DR55_5199).
  ITP <=> IMP. ITP + H2O <=> IMP + Diphosphate (R00720, EC 3.6.1.66). Catalysed by XTP/dITP diphosphohydrolase: rdgB.
  ITP <=> IDP. ATP + IDP <=> ADP + ITP (R00722, EC 2.7.4.6). Catalysed by nucleoside-diphosphate kinase: DR55_2625.
  Ethanol <=> Acetaldehyde. Ethanol + NADP+ <=> Acetaldehyde + NADPH + H+ (R00746, EC 1.1.1.2). Catalysed by alcohol dehydrogenase (NADP+): DR55_899.
  Ethanol <=> Acetaldehyde. Ethanol + NAD+ <=> Acetaldehyde + NADH + H+ (R00754, EC 1.1.1.1). Catalysed by S-(hydroxymethyl)glutathione dehydrogenase / alcohol dehydrogenase: DR55_300; alcohol dehydrogenase, propanol-preferring: DR55_5789, DR55_5817; alcohol dehydrogenase: DR55_2734.
  Mannitol <=> D-Fructose. Mannitol + NAD+ <=> D-Fructose + NADH + H+ (R00868, EC 1.1.1.11). Catalysed by D-arabinitol 4-dehydrogenase: DR55_280.
  D-Sorbitol <=> D-Fructose. D-Sorbitol + NAD+ <=> D-Fructose + NADH + H+ (R00875, EC 1.1.1.-). Catalysed by galactitol 2-dehydrogenase / sorbitol dehydrogenase: polS.
  D-Ribose <=> D-Ribose 5-phosphate. ATP + D-Ribose <=> ADP + D-Ribose 5-phosphate (R01051, EC 2.7.1.15). Catalysed by ribokinase: rbsK (DR55_2932).
  ADP-ribose <=> D-Ribose 5-phosphate. ADP-ribose + H2O <=> AMP + D-Ribose 5-phosphate (R01054, EC 3.6.1.13, 3.6.1.-). Catalysed by ADP-ribose diphosphatase: DR55_3382.
  Butanal <=> Butanoyl-CoA. Butanal + CoA + NAD+ <=> Butanoyl-CoA + NADH + H+ (R01172, EC 1.2.1.10). Catalysed by acetaldehyde dehydrogenase: DR55_5931.
  O-Acetyl-L-homoserine <=> L-Homocysteine. O-Acetyl-L-homoserine + Hydrogen sulfide <=> L-Homocysteine + Acetate (R01287, EC 2.5.1.49). Catalysed by O-acetylhomoserine (thiol)-lyase: DR55_5172.
  Acyl-[acyl-carrier protein] <=> trans-2,3-Dehydroacyl-[acyl-carrier protein]. Acyl-[acyl-carrier protein] + NADP+ <=> trans-2,3-Dehydroacyl-[acyl-carrier protein] + NADPH + H+ (R01404, EC 1.3.1.10). Catalysed by enoyl-[acyl-carrier protein] reductase I: fabI, DR55_4625.
  5-Methylcytosine <=> Thymine. 5-Methylcytosine + H2O <=> Thymine + Ammonia (R01411, EC 3.5.4.1). Catalysed by cytosine/creatinine deaminase: DR55_4584.
  D-Xylose <=> D-Xylonolactone. D-Xylose + NAD+ <=> D-Xylonolactone + NADH + H+ (R01429, EC 1.1.1.175). Catalysed by D-xylose 1-dehydrogenase: DR55_1551.
  Cob(I)alamin <=> Cobamide coenzyme. ATP + Cob(I)alamin <=> Triphosphate + Cobamide coenzyme (R01492, EC 2.5.1.17). Catalysed by cob(I)alamin adenosyltransferase: DR55_1677; cob(I)alamin adenosyltransferase: cobO.
  Deoxycytidine <=> dCMP. dCMP + H2O <=> Deoxycytidine + Orthophosphate (R01664, EC 3.1.3.5). Catalysed by 5'/3'-nucleotidase: surE.
  Pyridoxal <=> Pyridoxamine. Pyridoxamine + H2O + Oxygen <=> Pyridoxal + Ammonia + Hydrogen peroxide (R01710, EC 1.4.3.5). Catalysed by pyridoxamine 5'-phosphate oxidase: pdxH.
  Pyridoxal <=> Pyridoxine. Pyridoxine + Oxygen <=> Pyridoxal + Hydrogen peroxide (R01711, EC 1.4.3.5). Catalysed by pyridoxamine 5'-phosphate oxidase: pdxH.
  (R)-S-Lactoylglutathione <=> (R)-Lactate. (R)-S-Lactoylglutathione + H2O <=> Glutathione + (R)-Lactate (R01736, EC 3.1.2.6). Catalysed by hydroxyacylglutathione hydrolase: DR55_1224, gloB (DR55_3253).
  2-Keto-D-gluconic acid <=> D-Gluconic acid. D-Gluconic acid + NADP+ <=> 2-Keto-D-gluconic acid + NADPH + H+ (R01739, EC 1.1.1.215). Catalysed by glyoxylate/hydroxypyruvate/2-ketogluconate reductase: DR55_2057, ghrB.
  O-Acetyl-L-homoserine <=> L-Homoserine. Acetyl-CoA + L-Homoserine <=> CoA + O-Acetyl-L-homoserine (R01776, EC 2.3.1.31). Catalysed by homoserine O-acetyltransferase/O-succinyltransferase: metX.
  Quinate <=> 3-Dehydroquinate. Quinate + NAD+ <=> 3-Dehydroquinate + NADH + H+ (R01872, EC 1.1.1.24). Catalysed by quinate/shikimate dehydrogenase (NAD+): DR55_5006.
  D-Glucosamine <=> D-Glucosamine 6-phosphate. ATP + D-Glucosamine <=> ADP + D-Glucosamine 6-phosphate (R01961, EC 2.7.1.8). Catalysed by glucosamine kinase: DR55_1185.
  O-Acetyl-L-homoserine <=> L-Homocysteine. O-Acetyl-L-homoserine + Thiosulfate + Thioredoxin + H+ <=> L-Homocysteine + Sulfite + Thioredoxin disulfide + Acetate (R02026). Catalysed by O-acetylhomoserine (thiol)-lyase: DR55_5172.
  Imidazole-4-acetaldehyde <=> Imidazole-4-acetate. Imidazole-4-acetaldehyde + NAD+ + H2O <=> Imidazole-4-acetate + NADH + H+ (R04065, EC 1.2.1.3). Catalysed by aldehyde dehydrogenase (NAD+): DR55_112, DR55_2665.
  Nicotinamide-beta-riboside <=> Nicotinamide D-ribonucleotide. Nicotinamide D-ribonucleotide + H2O <=> Nicotinamide-beta-riboside + Orthophosphate (R02323, EC 3.1.3.5). Catalysed by 5'/3'-nucleotidase: surE.
  Nicotinamide D-ribonucleotide <=> NAD+. ATP + Nicotinamide D-ribonucleotide <=> Diphosphate + NAD+ (R00137, EC 2.7.7.18). Catalysed by nicotinate-nucleotide adenylyltransferase: DR55_3448.
  Nicotinamide D-ribonucleotide <=> Nicotinate D-ribonucleotide. Nicotinamide D-ribonucleotide + H2O <=> Nicotinate D-ribonucleotide + Ammonia (R02322, EC 3.5.1.42). Catalysed by nicotinamide-nucleotide amidase: ygaD (DR55_1554).
  2,4-Diketo-3-deoxy-L-fuconate <=> (S)-Lactate. 2,4-Diketo-3-deoxy-L-fuconate + H2O <=> (S)-Lactate + Pyruvate (R10691, EC 3.7.1.26). Catalysed by 2,4-didehydro-3-deoxy-L-rhamnonate hydrolase: DR55_4548, DR55_5603.
  Deoxycytidine <=> Deoxyuridine. Deoxycytidine + H2O <=> Deoxyuridine + Ammonia (R02485, EC 3.5.4.5). Catalysed by cytidine deaminase: cdd.
  Deoxyuridine <=> dUMP. dUMP + H2O <=> Deoxyuridine + Orthophosphate (R02102, EC 3.1.3.5). Catalysed by 5'/3'-nucleotidase: surE.
  Deoxyuridine <=> Uracil. Deoxyuridine + Orthophosphate <=> Uracil + 2-Deoxy-D-ribose 1-phosphate (R02484, EC 2.4.2.4). Catalysed by thymidine phosphorylase: deoA.
  (R)-Lactaldehyde <=> Methylglyoxal. (R)-Lactaldehyde + NAD+ <=> Methylglyoxal + NADH + H+ (R02527, EC 1.1.1.79). Catalysed by glyoxylate/hydroxypyruvate reductase: ghrA.
  (R)-S-Lactoylglutathione <=> Methylglyoxal. (R)-S-Lactoylglutathione <=> Glutathione + Methylglyoxal (R02530, EC 4.4.1.5). Catalysed by lactoylglutathione lyase: gloA (DR55_430).
  beta-D-Fructose 6-phosphate <=> alpha-D-Glucose 6-phosphate. alpha-D-Glucose 6-phosphate <=> beta-D-Fructose 6-phosphate (R02740, EC 5.3.1.9). Catalysed by glucose-6-phosphate isomerase: DR55_2528.
  2-Deoxy-D-ribose 5-phosphate <=> D-Glyceraldehyde 3-phosphate. 2-Deoxy-D-ribose 5-phosphate <=> D-Glyceraldehyde 3-phosphate + Acetaldehyde (R01066, EC 4.1.2.4). Catalysed by deoxyribose-phosphate aldolase: deoC (DR55_5769).
  2-Deoxy-D-ribose 5-phosphate <=> Deoxyribose. 2-Deoxy-D-ribose 5-phosphate + ADP <=> Deoxyribose + ATP (R02750, EC 2.7.1.15, 2.7.1.229). Catalysed by ribokinase: rbsK; deoxyribokinase: rbsK (DR55_4482).
  3-Oxoacyl-[acyl-carrier protein] <=> (3R)-3-Hydroxyacyl-[acyl-carrier protein]. (3R)-3-Hydroxyacyl-[acyl-carrier protein] + NADP+ <=> 3-Oxoacyl-[acyl-carrier protein] + NADPH + H+ (R02767, EC 1.1.1.100). Catalysed by 3-oxoacyl-[acyl-carrier protein] reductase: DR55_113, fabG, DR55_3443, DR55_4032, DR55_4470.
  (3R)-3-Hydroxyacyl-[acyl-carrier protein] <=> trans-2,3-Dehydroacyl-[acyl-carrier protein]. (3R)-3-Hydroxyacyl-[acyl-carrier protein] <=> trans-2,3-Dehydroacyl-[acyl-carrier protein] + H2O (R10208, EC 4.2.1.59). Catalysed by 3-hydroxyacyl-[acyl-carrier-protein] dehydratase: fabZ.
  UDP-N-acetylmuramoyl-L-alanine <=> UDP-N-acetylmuramoyl-L-alanyl-D-glutamate. ATP + UDP-N-acetylmuramoyl-L-alanine + D-Glutamate <=> ADP + Orthophosphate + UDP-N-acetylmuramoyl-L-alanyl-D-glutamate (R02783, EC 6.3.2.9). Catalysed by UDP-N-acetylmuramoylalanine--D-glutamate ligase: murD (DR55_1486).
